. (ModelSEED/MicrobiomeNotebooks): Arginine and proline metabolism
Organism: Hoylesella buccalis ATCC 35310
12 reactions and 8 genes.
The model file names no subsystems; reactions are grouped by the subsystem or pathway that their identifiers have in BiGG, VMH, KEGG or MetaCyc, so a group may be only a fragment of its pathway.

- Acetyl-CoA + L-Glutamate => CoA + H+ + N-Acetyl-L-glutamate in the cytosol. Acetyl-CoA:L-glutamate N-acetyltransferase (EC 2.3.1.1), encoded by NPJBCH_08930.
- L-Arginine + H+ => CO2 + Agmatine in the cytosol. L-arginine carboxy-lyase (agmatine-forming) (EC 4.1.1.19), encoded by NPJBCH_11830.
- H2O + Agmatine => NH3 + N-Carbamoylputrescine in the cytosol. Agmatine iminohydrolase (EC 3.5.3.12), encoded by NPJBCH_05800.
- H2O + 2 H+ + N-Carbamoylputrescine => CO2 + NH3 + Putrescine in the cytosol. N-Carbamoylputrescine amidohydrolase (EC 3.5.1.53), encoded by NPJBCH_05805.
- NADPH + H+ + Putrescine + L-Aspartate4-semialdehyde <=> H2O + NADP + (2S)-2-amino-5-[(3-aminopropyl)amino]pentanoate in the cytosol. carboxyspermidine:NADP+ oxidoreductase (EC 1.5.1.-, 1.5.1.43), encoded by NPJBCH_08970.
- H+ + (2S)-2-amino-5-[(3-aminopropyl)amino]pentanoate => CO2 + Spermidine in the cytosol. carboxyspermidine carboxy-lyase (spermidine-forming) (EC 4.1.1.-, 4.1.1.96), encoded by NPJBCH_02670 or NPJBCH_02680.
- L-Glutamate5-semialdehyde => H2O + H+ + 1-Pyrroline-5-carboxylate in the cytosol. L-glutamate 5-semialdehyde dehydratase (spontaneous), no gene assigned.
- NADH + 2 H+ + 1-Pyrroline-5-carboxylate => NAD + L-Proline in the cytosol. L-Proline:NAD+ 5-oxidoreductase (EC 1.5.1.2), no gene assigned.
- Phosphocreatine => Phosphate + Creatinine in the cytosol. rxn05129, no gene assigned.
- H2O + H+ + Creatinine <=> NH3 + N-Methylhydantoin in the cytosol. Creatinine iminohydrolase (EC 3.5.4.1, 3.5.4.21), encoded by NPJBCH_11985.
- L-Glutamate + L-Glutamate5-semialdehyde => 2-Oxoglutarate + Ornithine in the cytosol. L-Ornithine:2-oxo-acid aminotransferase (EC 2.6.1.13), no gene assigned.
- Ornithine + Carbamoylphosphate => Phosphate + H+ + Citrulline in the cytosol. Carbamoyl-phosphate:L-ornithine carbamoyltransferase (EC 2.1.3.3), no gene assigned.